Folate biosynthesis - Rhodococcus sp. ZPP
KEGG pathway rhzp00790
Organism: Rhodococcus sp. ZPP (Prokaryotes > Bacteria > Actinomycetota > Rhodococcus)
The steps and any description are KEGG's general ones. This genome's genes are matched to them by orthology.
Only part of this genome's gene assignments is listed here.
Class: Metabolism > Metabolism of cofactors and vitamins

Tetrahydrofolate biosynthesis, GTP => THF (module M00126, partly present):
1) GTP => Formamidopyrimidine nucleoside triphosphate. GTP + H2O <=> Formamidopyrimidine nucleoside triphosphate (R00428, EC 3.5.4.16). Catalysed by GTP cyclohydrolase IA: folE (HYG77_12290), folE (HYG77_14435), folE (HYG77_16460), folE (HYG77_32125).
2) Formamidopyrimidine nucleoside triphosphate => 2,5-Diaminopyrimidine nucleoside triphosphate. Formamidopyrimidine nucleoside triphosphate + H2O <=> 2,5-Diaminopyrimidine nucleoside triphosphate + Formate (R05046, EC 3.5.4.16). Catalysed by GTP cyclohydrolase IA: folE.
3) 2,5-Diaminopyrimidine nucleoside triphosphate <=> 2,5-Diamino-6-(5'-triphosphoryl-3',4'-trihydroxy-2'-oxopentyl)-amino-4-oxopyrimidine (R05048, EC 3.5.4.16). Catalysed by GTP cyclohydrolase IA: folE.
4) 2,5-Diamino-6-(5'-triphosphoryl-3',4'-trihydroxy-2'-oxopentyl)-amino-4-oxopyrimidine => 7,8-Dihydroneopterin 3'-triphosphate. 7,8-Dihydroneopterin 3'-triphosphate + H2O <=> 2,5-Diamino-6-(5'-triphosphoryl-3',4'-trihydroxy-2'-oxopentyl)-amino-4-oxopyrimidine (R04639, EC 3.5.4.16). Catalysed by GTP cyclohydrolase IA: folE.
5) 7,8-Dihydroneopterin 3'-triphosphate => Dihydroneopterin phosphate. Reaction R04638.
6) Dihydroneopterin phosphate => 7,8-Dihydroneopterin. Reaction R04621.
* Alternative to steps 5-6: 7,8-Dihydroneopterin 3'-triphosphate => 7,8-Dihydroneopterin. 7,8-Dihydroneopterin 3'-triphosphate + 3 H2O <=> 7,8-Dihydroneopterin + 3 Orthophosphate (R04620, EC 3.1.3.1). Catalysed by alkaline phosphatase D: HYG77_18545.
7) 7,8-Dihydroneopterin => 6-(Hydroxymethyl)-7,8-dihydropterin. 7,8-Dihydroneopterin <=> Glycolaldehyde + 6-(Hydroxymethyl)-7,8-dihydropterin (R03504, EC 4.1.2.25). Catalysed by 7,8-dihydroneopterin aldolase/epimerase/oxygenase: folB (HYG77_12280).
8) 6-(Hydroxymethyl)-7,8-dihydropterin => 6-Hydroxymethyl-7,8-dihydropterin diphosphate. ATP + 6-(Hydroxymethyl)-7,8-dihydropterin <=> AMP + 6-Hydroxymethyl-7,8-dihydropterin diphosphate (R03503, EC 2.7.6.3). Catalysed by 2-amino-4-hydroxy-6-hydroxymethyldihydropteridine diphosphokinase: folK (HYG77_12275).
9) From the product of step 7: 6-(Hydroxymethyl)-7,8-dihydropterin => Dihydropteroate. 6-(Hydroxymethyl)-7,8-dihydropterin + 4-Aminobenzoate <=> Dihydropteroate + H2O (R03066, EC 2.5.1.15). Catalysed by dihydropteroate synthase: folP (HYG77_12285), folP (HYG77_23250).
10) From the product of step 8: 6-Hydroxymethyl-7,8-dihydropterin diphosphate => Dihydropteroate. 6-Hydroxymethyl-7,8-dihydropterin diphosphate + 4-Aminobenzoate <=> Diphosphate + Dihydropteroate (R03067, EC 2.5.1.15). Catalysed by dihydropteroate synthase: folP.
11) Dihydropteroate => Dihydrofolate. Reaction R02237.
12) Dihydrofolate <=> Tetrahydrofolate. Reaction R00936 or R00939.

Further reactions:
* GTP => (8S)-3',8-Cyclo-7,8-dihydroguanosine 5'-triphosphate. GTP + S-Adenosyl-L-methionine + Reduced acceptor <=> (8S)-3',8-Cyclo-7,8-dihydroguanosine 5'-triphosphate + 5'-Deoxyadenosine + L-Methionine + Acceptor (R09394, EC 4.1.99.22). Catalysed by GTP 3',8-cyclase: moaA (HYG77_28460).
* 7,8-Dihydroneopterin => 7,8-Dihydroxanthopterin. 7,8-Dihydroneopterin + Oxygen <=> 7,8-Dihydroxanthopterin + Formate + Glycolaldehyde (R11037, EC 1.13.11.81). Catalysed by 7,8-dihydroneopterin aldolase/epimerase/oxygenase: folB.
* 7,8-Dihydroneopterin <=> 7,8-Dihydromonapterin (R11073, EC 5.1.99.8). Catalysed by 7,8-dihydroneopterin aldolase/epimerase/oxygenase: folB.
* Chorismate => 4-Amino-4-deoxychorismate. Chorismate + L-Glutamine <=> 4-Amino-4-deoxychorismate + L-Glutamate (R01716, EC 2.6.1.85). Catalysed by para-aminobenzoate synthetase: pabB (HYG77_23245), pabB (HYG77_26855).
